Vitamin B2 metabolism in Bacteroides stercoris ATCC 43183
Subsystem of AGORA 1.03 Bacteroides stercoris ATCC 43183, a genome-scale metabolic model of Bacteroides stercoris ATCC 43183. It holds 13 reactions and 12 genes.

reaction | equation | compartment | EC | gene rule | PMID
3,4-Dihydroxy-2-butanone-4-phosphate synthase | D-ribulose 5-phosphate(2-) => 3,4-dihydroxy-2-butanone 4-phosphate + Formate + proton | cytosol | 4.1.99.12 | 449673.7.peg.358 | -
riboflavin synthase | 4-(1-D-Ribitylamino)-5-aminouracil + 3,4-dihydroxy-2-butanone 4-phosphate => 6,7-Dimethyl-8-(1-D-ribityl)lumazine + 2 Water + hydrogenphosphate | cytosol | 2.5.1.78, 2.5.1.9 | 449673.7.peg.3165 | -
riboflavin synthase | 2 6,7-Dimethyl-8-(1-D-ribityl)lumazine => 4-(1-D-Ribitylamino)-5-aminouracil + Riboflavin | cytosol | 2.5.1.9 | 449673.7.peg.843 | -
Riboflavin Kinase | ATP + Riboflavin => ADP + FMN + proton | cytosol | 2.7.1.26 | 449673.7.peg.1830 | -
FMN Adenylyltransferase | ATP + FMN + proton => Flavin adenine dinucleotide oxidized + Diphosphate | cytosol | 2.7.7.2 | 449673.7.peg.1830 | -
FMN reductase | FMN + proton + Nicotinamide adenine dinucleotide phosphate - reduced => Reduced FMN + Nicotinamide adenine dinucleotide phosphate | cytosol | 1.5.1.-, 1.5.1.38, 1.5.1.39 | 449673.7.peg.2848 | -
Ferroxidase | 4 Fe2+ + 4 proton + O2 => 4 Fe3+ + 2 Water | cytosol | 1.16.3.1 | 449673.7.peg.2123 | -
GTP cyclohydrolase II | GTP + 3 Water => 2,5-Diamino-6-hydroxy-4-(5-phosphoribosylamino)-pyrimidine + Formate + 2 proton + Diphosphate | cytosol | - | 449673.7.peg.358 | -
diaminohydroxyphosphoribosylaminopyrimidine deaminase | 2,5-Diamino-6-hydroxy-4-(5-phosphoribosylamino)-pyrimidine + Water + proton => 5-Amino-6-(5-phosphoribosylamino)uracil + Ammonium | cytosol | - | 449673.7.peg.584 | -
5-amino-6-(5-phosphoribosylamino)uracil reductase | 5-Amino-6-(5-phosphoribosylamino)uracil + proton + Nicotinamide adenine dinucleotide phosphate - reduced => 5-Amino-6-(5-phosphoribitylamino)uracil + Nicotinamide adenine dinucleotide phosphate | cytosol | 1.1.1.193 | 449673.7.peg.584 | -
pyrimidine phosphatase | 5-Amino-6-(5-phosphoribitylamino)uracil + Water => 4-(1-D-Ribitylamino)-5-aminouracil + hydrogenphosphate | cytosol | 3.1.3.-, 3.1.3.104 | - | -
GTP diphosphokinase | ATP + GTP => AMP + Guanosine 3-diphosphate 5-triphosphate + proton | cytosol | 2.7.6.5 | 449673.7.peg.2478 or 449673.7.peg.2971 | -
5-Nucleotidase (dTMP) | Water + NMN => hydrogenphosphate + N-Ribosylnicotinamide | cytosol | 3.1.3.35, 3.1.3.5, 3.1.3.89 | 449673.7.peg.1738 or (449673.7.peg.380 and 449673.7.peg.381) | -

Genes: 449673.7.peg.584, 449673.7.peg.358, 449673.7.peg.2123, 449673.7.peg.1830, 449673.7.peg.2848, 449673.7.peg.2478, 449673.7.peg.2971, 449673.7.peg.1738, 449673.7.peg.380, 449673.7.peg.381, 449673.7.peg.3165, 449673.7.peg.843